Cardiolipin Biosynthesis CL(i-14:0/15:0/15:0/i-21:0) (SMP0232967)

Organism: Homo sapiens
Category: Metabolite Pathway / Metabolic

Summary
Cardiolipin (CL) is an important component of the inner mitochondrial membrane where it constitutes about 20% of the total lipid composition. It is essential for the optimal function of numerous enzymes that are involved in mitochondrial energy metabolism (Wikipedia). Cardiolipin biosynthesis occurs mainly in the mitochondria, but there also exists an alternative synthesis route for CDP-diacylglycerol that takes place in the endoplasmic reticulum. This second route may supplement this pathway. All membrane-localized enzymes are coloured dark green in the image. First, dihydroxyacetone phosphate (or glycerone phosphate) from glycolysis is used by the cytosolic enzyme glycerol-3-phosphate dehydrogenase [NAD(+)] to synthesize sn-glycerol 3-phosphate. Second, the mitochondrial outer membrane enzyme glycerol-3-phosphate acyltransferase esterifies an acyl-group to the sn-1 position of sn-glycerol 3-phosphate to form 1-acyl-sn-glycerol 3-phosphate (lysophosphatidic acid or LPA). Third, the enzyme 1-acyl-sn-glycerol-3-phosphate acyltransferase converts LPA into phosphatidic acid (PA or 1,2-diacyl-sn-glycerol 3-phosphate) by esterifying an acyl-group to the sn-2 position of the glycerol backbone. PA is then transferred to the inner mitochondrial membrane to continue cardiolipin synthesis. Fourth, magnesium-dependent phosphatidate cytidylyltransferase catalyzes the conversion of PA into CDP-diacylglycerol. Fifth, CDP-diacylglycerol--glycerol-3-phosphate 3-phosphatidyltransferase synthesizes phosphatidylglycerophosphate (PGP). Sixth, phosphatidylglycerophosphatase and protein-tyrosine phosphatase dephosphorylates PGP to form phosphatidylglycerol (PG). Last, cardiolipin synthase catalyzes the synthesis of cardiolipin by transferring a phosphatidyl group from a second CDP-diacylglycerol to PG. It requires a divalent metal cation cofactor.

Proteins
Glycerol-3-phosphate dehydrogenase [NAD(+)], cytoplasmic (GPD1, P21695); 1-Acyl-sn-glycerol-3-phosphate acyltransferase epsilon (AGPAT5, Q9NUQ2); Phosphatidate cytidylyltransferase 2 (CDS2, O95674); CDP-diacylglycerol--glycerol-3-phosphate 3-phosphatidyltransferase, mitochondrial (PGS1, Q32NB8); Phosphatidylglycerophosphatase and protein-tyrosine phosphatase 1 (PTPMT1, Q8WUK0); Cardiolipin synthase (CRLS1, Q9UJA2); Glycerol-3-phosphate acyltransferase

Genes in the diagram
GPAM

Metabolites
Coenzyme A; Cytidine monophosphate; Cytidine triphosphate; Dihydroxyacetone phosphate; Glycerol 3-phosphate; Hydrogen Ion; Isotetradecanoyl-CoA; LysoPA(i-14:0/0:0); NAD; NADH; Pentadecanoyl-CoA; PG(16:0/16:0); Phosphate; Pyrophosphate; Water

Reactions among these elements
1. Dihydroxyacetone phosphate + NADH => Glycerol 3-phosphate + NAD; enzyme: Glycerol-3-phosphate dehydrogenase [NAD(+)], cytoplasmic (GPD1)
2. Isotetradecanoyl-CoA + Glycerol 3-phosphate => Coenzyme A + LysoPA(i-14:0/0:0); enzyme: Glycerol-3-phosphate acyltransferase (GPAM)

References
PMID 16678169, PMID 21173190, PMID 22409430, PMID 16460752, PMID 24549054, PMID 7772607, PMID 14702039, PMID 17974005